# Biosynthesis of siderophore group nonribosomal peptides - Rahnella aceris ZF458
KEGG pathway race01053
Organism: Rahnella aceris ZF458 (Prokaryotes > Bacteria > Enterobacteria > Rahnella)
The steps and any description are KEGG's general ones. This genome's genes are matched to them by orthology.
Class: Metabolism > Metabolism of terpenoids and polyketides

## Reactions
- Chorismate <=> Isochorismate (R01717, EC 5.4.4.2). Catalysed by menaquinone-specific isochorismate synthase: menF (JHW33_00890).
- Isochorismate => Salicylate. Isochorismate <=> Salicylate + Pyruvate (R06602, EC 4.2.99.21). Catalysed by isochorismate pyruvate lyase: JHW33_02445.
